iCN718 strain model 470.1763: Nucleotide sugars metabolism
Organism: Acinetobacter baumannii strain 470.1763
5 reactions and 1 gene.

reaction | equation | compartment | EC | gene rule | PMID
G1PTT: Glucose-1-phosphate thymidylyltransferase | DTTP C10H13N2O14P3 + D-Glucose 1-phosphate + H+ => DTDPglucose + Diphosphate | cytosol | 2.7.7.24 | - | -
TDPGDH: DTDPglucose 4,6-dehydratase | DTDPglucose => DTDP-4-dehydro-6-deoxy-D-glucose + H2O | cytosol | 4.2.1.46 | - | -
TDPDRE: DTDP-4-dehydrorhamnose 3,5-epimerase | DTDP-4-dehydro-6-deoxy-D-glucose => DTDP-4-dehydro-6-deoxy-L-mannose | cytosol | 5.1.3.13 | - | -
TDPDRR: DTDP-4-dehydrorhamnose reductase | DTDP-4-dehydro-6-deoxy-L-mannose + H+ + NADPH => DTDP-L-rhamnose + NADP+ | cytosol | 1.1.1.133 | - | -
UDG4EP: UDPglucose 4-epimerase | DTDPglucose <=> Dtdp-galactose | cytosol | - | ABAYE1562 | -